Fructose and mannose metabolism in Sinorhizobium medicae WSM419
Subsystem of KBase model GCF_000017145.1, a genome-scale metabolic model of Sinorhizobium medicae WSM419. It holds 7 reactions and 9 genes.
The model file names no subsystems; reactions are grouped by the subsystem or pathway that their identifiers have in BiGG, VMH, KEGG or MetaCyc, so a group may be only a fragment of its pathway.

1. ATP:L-rhamnulose 1-phosphotransferase, EC 2.7.1.5
   ATP + L-Rhamnulose ⇌ ADP + H+ + L-Rhamnulose 1-phosphate  (cytosol)
   Genes: Smed_3634
   KEGG R03014

2. L-Rhamnulose-1-phosphate lactaldehyde-lyase, EC 4.1.2.19
   L-Rhamnulose 1-phosphate ⇌ Glycerone-phosphate + L-Lactaldehyde  (cytosol)
   Genes: Smed_0223
   KEGG R02263

3. D-Fructose 1-phosphate D-glyceraldehyde-3-phosphate-lyase, EC 4.1.2.13
   D-fructose-1-phosphate ⇌ Glycerone-phosphate + D-Glyceraldehyde  (cytosol)
   Genes: Smed_3923 and Smed_4683
   KEGG R02568

4. D-Glucitol:NAD+ 2-oxidoreductase, EC 1.1.1.124, 1.1.1.138, 1.1.1.14
   NAD + Sorbitol ⇌ NADH + H+ + D-Fructose  (cytosol)
   Genes: Smed_2354 and Smed_1258
   KEGG R00875

5. D-Mannitol:NAD+ 2-oxidoreductase, EC 1.1.1.11, 1.1.1.124, 1.1.1.138
   NAD + D-Mannitol ⇌ NADH + H+ + D-Fructose  (cytosol)
   Genes: Smed_2353
   KEGG R00868

6. D-Mannose 6-phosphate 1,6-phosphomutase, EC 5.4.2.8
   D-mannose-6-phosphate ⇌ D-Mannose1-phosphate  (cytosol)
   Genes: Smed_4796
   KEGG R01818

7. GDP:D-mannose-1-phosphate guanylyltransferase, EC 2.7.7.22
   GDP + D-Mannose1-phosphate ⇌ Phosphate + GDP-mannose  (cytosol)
   Genes: Smed_4795
   KEGG R00883

Genes: Smed_3634, Smed_3923, Smed_4683, Smed_4795, Smed_2354, Smed_1258, Smed_2353, Smed_0223, Smed_4796